glycine betaine degradation I in an organism or community that the file does not name
Subsystem of 2_gapfilling_blastp (AuReMe/MeneVal), a genome-scale metabolic model of an organism or community that the file does not name. It holds 4 reactions and 4 genes.

- L-serine + a tetrahydrofolate ⇌ a 5,10-methylenetetrahydrofolate + glycine + H2O in the cytosol. Serine hydroxymethyltransferase, encoded by c3073.
- L-serine → H2O + 2-aminoprop-2-enoate in the cytosol. L-serine dehydratase 2, encoded by (c3870) or (c3365) or (c2219).
- 2-aminoprop-2-enoate → 2-iminopropanoate in the cytosol. RXN-15124, no gene assigned.
- 2-iminopropanoate + H2O → pyruvate + ammonium in the cytosol. RXN-15127, no gene assigned.